Tetrahydrobiopterin metabolism in Streptococcus mutans 3SN1
Subsystem of AGORA2 Streptococcus mutans 3SN1, a genome-scale metabolic model of Streptococcus mutans 3SN1, version 2.01. It holds 4 reactions and 4 genes.

- 6,7-dihydrobiopterin + H+ + NADH -> NAD+ + 5,6,7,8-tetrahydrobiopterin in the cytosol. 6, 7-Dihydropteridine Reductase (EC 1.5.1.34), encoded by SMU26_RS01610 or SMU26_RS06910.
- GTP + H2O -> 7,8-dihydroneopterin 3-triphosphate(4-) + Formate + H+ in the cytosol. GTP Cyclohydrolase I (EC 3.5.4.16), encoded by 857149.3.1016_1.peg.
- 7,8-dihydroneopterin 3-triphosphate(4-) -> 6-pyruvoyl-5,6,7,8-tetrahydropterin + triphosphate(5-) in the cytosol. 6-Pyruvoyltetrahydropterin Synthase (EC 4.2.3.12), encoded by WP_002273537.1.
- 6,7-dihydrobiopterin + H+ + NADPH -> NADP+ + 5,6,7,8-tetrahydrobiopterin in the cytosol. NADPH:6, 7-Dihydropteridine Oxidoreductase Ec:1.5.1.34, encoded by SMU26_RS01610 or SMU26_RS06910.

Genes: SMU26_RS01610, SMU26_RS06910, 857149.3.1016_1.peg, WP_002273537.1